gapfilled_cpd00557_c0 (C-CoMP-STC/GEM-mit1002): Pyrimidine metabolism
Organism: an organism or community that the file does not name
71 reactions and 32 genes.
The model file names no subsystems; reactions are grouped by the subsystem or pathway that their identifiers have in BiGG, VMH, KEGG or MetaCyc, so a group may be only a fragment of its pathway.

1. ATP:CMP phosphotransferase, EC 2.7.4.14, 2.7.4.25
   ATP + CMP + H+ <-> ADP + CDP  (cytosol)
   Genes: 2105

2. CDP phosphohydrolase, EC 3.6.1.5, 3.6.1.6
   H2O + CDP -> Phosphate + CMP + 2 H+  (cytosol)
   Genes: 476

3. 2'-Deoxycytidine diphosphate:oxidized-thioredoxin 2'-oxidoreductase, EC 1.17.4.1
   CDP + trdrd -> H2O + dCDP + trdox  (cytosol)
   Genes: 2111 or 2110

4. ATP:dCDP phosphotransferase, EC 2.7.4.6
   ATP + dCDP <-> ADP + dCTP  (cytosol)
   Genes: 2695

5. dCTP:cytidine 5'-phosphotransferase, EC 2.7.1.48
   dCTP + Cytidine <-> CMP + H+ + dCDP  (cytosol)
   Genes: 3386

6. ATP:dCMP phosphotransferase, EC 2.7.4.14, 2.7.4.25
   ATP + H+ + dCMP <-> ADP + dCDP  (cytosol)
   Genes: 2105

7. dCTP:uridine 5'-phosphotransferase, EC 2.7.1.48
   Uridine + dCTP <-> H+ + UMP + dCDP  (cytosol)
   Genes: 3386

8. dATP:uridine 5'-phosphotransferase, EC 2.7.1.48
   dATP + Uridine <-> H+ + UMP + dADP  (cytosol)
   Genes: 3386

9. Uridine 5'-monophosphate phosphohydrolase, EC 3.1.3.5
   H2O + UMP -> Phosphate + Uridine  (cytosol)
   Genes: 849 or 498 or 684

10. dTTP:uridine 5'-phosphotransferase, EC 2.7.1.48
   Uridine + TTP -> H+ + UMP + dTDP  (cytosol)
   Genes: 3386

11. dGTP:uridine 5'-phosphotransferase, EC 2.7.1.48
   dGTP + Uridine <-> H+ + UMP + dGDP  (cytosol)
   Genes: 3386

12. ATP:UMP phosphotransferase, EC 2.7.4.14, 2.7.4.22, 2.7.4.4
   ATP + H+ + UMP <-> ADP + UDP  (cytosol)
   Genes: 980

13. dUTP:uridine 5'-phosphotransferase, EC 2.7.1.48
   Uridine + dUTP <-> H+ + UMP + dUDP  (cytosol)
   Genes: 3386

14. ITP:uridine 5'-phosphotransferase, EC 2.7.1.48
   ITP + Uridine <-> H+ + IDP + UMP  (cytosol)
   Genes: 3386

15. ITP:cytidine 5'-phosphotransferase, EC 2.7.1.48
   ITP + Cytidine <-> CMP + H+ + IDP  (cytosol)
   Genes: 3386

16. dUTP:cytidine 5'-phosphotransferase, EC 2.7.1.48
   dUTP + Cytidine <-> CMP + H+ + dUDP  (cytosol)
   Genes: 3386

17. ATP:dUDP phosphotransferase, EC 2.7.4.6
   ATP + dUDP <-> ADP + dUTP  (cytosol)
   Genes: 2695

18. ATP:dUMP phosphotransferase, EC 2.7.4.4, 2.7.4.9
   ATP + H+ + dUMP <-> ADP + dUDP  (cytosol)
   Genes: 1669

19. dGTP:cytidine 5'-phosphotransferase, EC 2.7.1.48
   dGTP + Cytidine <-> CMP + H+ + dGDP  (cytosol)
   Genes: 3386

20. ATP:dTDP phosphotransferase, EC 2.7.4.6
   ATP + dTDP <-> ADP + TTP  (cytosol)
   Genes: 2695

21. dTTP:cytidine 5'-phosphotransferase, EC 2.7.1.48
   TTP + Cytidine -> CMP + H+ + dTDP  (cytosol)
   Genes: 3386

22. ATP:dTMP phosphotransferase, EC 2.7.4.12, 2.7.4.13, 2.7.4.9
   ATP + H+ + dTMP <-> ADP + dTDP  (cytosol)
   Genes: 1669

23. UTP:uridine 5'-phosphotransferase, EC 2.7.1.48
   UTP + Uridine -> UDP + H+ + UMP  (cytosol)
   Genes: 3386

24. GTP:uridine 5'-phosphotransferase, EC 2.7.1.48
   GTP + Uridine -> GDP + H+ + UMP  (cytosol)
   Genes: 3386

25. ATP:uridine 5'-phosphotransferase, EC 2.7.1.48
   ATP + Uridine -> ADP + H+ + UMP  (cytosol)
   Genes: 3386

26. Uridine ribohydrolase, EC 3.2.2.3, 3.2.2.8
   H2O + Uridine <-> Uracil + D-Ribose  (cytosol)

27. UMP:diphosphate phospho-alpha-D-ribosyltransferase, EC 2.4.2.9
   Uracil + PRPP -> PPi + H+ + UMP  (cytosol)
   Genes: 2792

28. uracil,FMNH2:oxygen oxidoreductase (uracil hydroxylating, ring-opening), EC 1.14.99.46
   O2 + Uracil + FMNH2 -> FMN + (2Z)-3-(carbamoylamino)prop-2-eneperoxoic acid  (cytosol)
   Genes: 3356

29. (Z)-3-ureidoacrylate-peracid amidohydrolase, EC 3.5.1.-, 3.5.1.110
   H2O + (2Z)-3-(carbamoylamino)prop-2-eneperoxoic acid <-> H+ + Carbamate + (2Z)-3-aminoprop-2-eneperoxoic acid  (cytosol)
   Genes: 3355

30. Ureidoacrylate amidohydrolase, EC 3.5.1.110
   H2O + (2Z)-3-(carbamoylamino)prop-2-enoate <-> H+ + Carbamate + (2Z)-3-aminoprop-2-enoate  (cytosol)
   Genes: 3355

31. R09982
   (2Z)-3-aminoprop-2-enoate -> (2Z)-3-aminoprop-2-eneperoxoic acid  (cytosol)
   Genes: 3354

32. R09983, EC 3.5.1.-
   H2O + H+ + (2Z)-3-aminoprop-2-enoate -> NH3 + 3-Oxopropanoate  (cytosol)
   Genes: 3353

33. 3-hydroxypropionate:NADP+ oxidoreductase, EC 1.1.1.-, 1.1.1.298
   NADP + Hydracrylic acid <-> NADPH + H+ + 3-Oxopropanoate  (cytosol)
   Genes: 3352

34. Uridine:phosphate alpha-D-ribosyltransferase, EC 2.4.2.2, 2.4.2.3
   Phosphate + Uridine <-> Uracil + Ribose 1-phosphate  (cytosol)

35. 5,6-Dihydrouracil:NAD+ oxidoreductase, EC 1.3.1.1
   NAD + Hydrouracil <-> NADH + H+ + Uracil  (cytosol)

36. 5,6-Dihydrouracil:NADP+ oxidoreductase, EC 1.3.1.2
   NADP + Hydrouracil <-> NADPH + H+ + Uracil  (cytosol)

37. dATP:cytidine 5'-phosphotransferase, EC 2.7.1.48
   dATP + Cytidine <-> CMP + H+ + dADP  (cytosol)
   Genes: 3386

38. dCTP aminohydrolase, EC 3.5.4.13
   H2O + H+ + dCTP -> NH3 + dUTP  (cytosol)
   Genes: 2404

39. NADPH:oxidized-thioredoxin oxidoreductase, EC 1.6.4.5, 1.8.1.9
   NADPH + H+ + trdox <-> NADP + trdrd  (cytosol)
   Genes: 1761

40. 2'-Deoxyuridine 5'-diphosphate:oxidized-thioredoxin 2'-oxidoreductase, EC 1.17.4.1
   UDP + trdrd -> H2O + dUDP + trdox  (cytosol)
   Genes: 2111 or 2110

41. ATP:CDP phosphotransferase, EC 2.7.4.6
   ATP + CDP <-> ADP + CTP  (cytosol)
   Genes: 2695

42. CTP aminohydrolase, EC 3.5.4.13
   H2O + CTP + H+ -> NH3 + UTP  (cytosol)
   Genes: 2404

43. Uridine triphosphate pyrophosphohydrolase, EC 3.6.1.19, 3.6.1.8
   H2O + UTP -> PPi + 2 H+ + UMP  (cytosol)
   Genes: 775

44. UTP:L-glutamine amido-ligase (ADP-forming), EC 6.3.4.2
   H2O + ATP + L-Glutamine + UTP -> ADP + Phosphate + L-Glutamate + CTP + 2 H+  (cytosol)
   Genes: 928

45. CTP diphosphohydrolase (diphosphate-forming), EC 3.6.1.-, 3.6.1.65, 3.6.1.8
   H2O + CTP -> PPi + CMP + 2 H+  (cytosol)
   Genes: 775

46. UTP:ammonia ligase(ADP-forming), EC 6.3.4.2
   ATP + NH3 + UTP -> ADP + Phosphate + CTP + 2 H+  (cytosol)
   Genes: 928

47. UTP:cytidine 5'-phosphotransferase, EC 2.7.1.48
   UTP + Cytidine -> UDP + CMP + H+  (cytosol)
   Genes: 3386

48. ATP:UDP phosphotransferase, EC 2.7.4.6
   ATP + UDP <-> ADP + UTP  (cytosol)
   Genes: 2695

49. ATP:2'-deoxy-5-hydroxymethylcytidine-5'-diphosphate phosphotransferase, EC 2.7.4.6
   ATP + 2'-Deoxy-5-hydroxymethylcytidine-5'-diphosphate -> ADP + 2'-Deoxy-5-hydroxymethylcytidine-5'-triphosphate  (cytosol)
   Genes: 2695

50. 2'-Deoxycytidine 5'-monophosphate phosphohydrolase, EC 3.1.3.-, 3.1.3.5
   H2O + dCMP -> Phosphate + Deoxycytidine  (cytosol)
   Genes: 684 or 849 or 498

51. Deoxycytidine aminohydrolase, EC 3.5.4.14, 3.5.4.5
   H2O + H+ + Deoxycytidine -> NH3 + Deoxyuridine  (cytosol)
   Genes: 1839

52. ATP:deoxyuridine 5'-phosphotransferase, EC 2.7.1.21
   ATP + Deoxyuridine -> ADP + H+ + dUMP  (cytosol)
   Genes: 2788

53. 2'-Deoxyuridine 5'-monophosphate phosphohydrolase, EC 3.1.3.5
   H2O + dUMP -> Phosphate + Deoxyuridine  (cytosol)
   Genes: 684 or 849 or 498

54. 5,10-Methylenetetrahydrofolate:dUMP C-methyltransferase, EC 2.1.1.45
   5-10-Methylenetetrahydrofolate + dUMP -> dTMP + Dihydrofolate  (cytosol)
   Genes: 631

55. Thymidylate 5'-phosphohydrolase, EC 3.1.3.35, 3.1.3.5
   H2O + dTMP -> Phosphate + Thymidine  (cytosol)
   Genes: 684 or 849 or 498

56. ATP:thymidine 5'-phosphotransferase, EC 2.7.1.21
   ATP + Thymidine -> ADP + H+ + dTMP  (cytosol)
   Genes: 2788

57. thymidine:phosphate deoxy-alpha-D-ribosyltransferase, EC 2.4.2.2, 2.4.2.4
   Phosphate + Thymidine <-> Thymine + deoxyribose-1-phosphate  (cytosol)

58. Orotidine-5'-phosphate:diphosphate phospho-alpha-D-ribosyl-transferase, EC 2.4.2.10
   PRPP + Orotate -> PPi + H+ + Orotidylic acid  (cytosol)
   Genes: 3949

59. orotidine-5'-phosphate carboxy-lyase (UMP-forming), EC 4.1.1.23
   H+ + Orotidylic acid -> CO2 + UMP  (cytosol)
   Genes: 2099

60. (S)-Dihydroorotate amidohydrolase, EC 3.5.2.3
   H2O + S-Dihydroorotate <-> H+ + N-Carbamoyl-L-aspartate  (cytosol)
   Genes: 3628

61. Cytidine-5'-monophosphate phosphohydrolase, EC 3.1.3.5, 3.1.3.91
   H2O + CMP -> Phosphate + Cytidine  (cytosol)
   Genes: 849 or 498 or 684

62. GTP:cytidine 5'-phosphotransferase, EC 2.7.1.-, 2.7.1.48
   GTP + Cytidine -> GDP + CMP + H+  (cytosol)
   Genes: 3386

63. ATP:cytidine 5'-phosphotransferase, EC 2.7.1.-, 2.7.1.213, 2.7.1.48
   ATP + Cytidine -> ADP + CMP + H+  (cytosol)
   Genes: 3386

64. Cytidine aminohydrolase, EC 3.5.4.5
   H2O + H+ + Cytidine -> NH3 + Uridine  (cytosol)
   Genes: 1839

65. P1,P4-bis(5'-uridyl)-tetraphosphate uridylohydrolase, EC 3.6.1.17
   H2O + UppppU -> UTP + H+ + UMP  (cytosol)
   Genes: 723

66. UDP phosphohydrolase, EC 3.6.1.5, 3.6.1.6
   H2O + UDP -> Phosphate + 2 H+ + UMP  (cytosol)
   Genes: 476

67. hydrogen-carbonate:L-glutamine amido-ligase (ADP-forming, carbamate-phosphorylating), EC 6.3.5.5
   H2O + 2 ATP + L-Glutamine + H2CO3 -> 2 ADP + Phosphate + L-Glutamate + 2 H+ + Carbamoylphosphate  (cytosol)
   Genes: 1414 and 1413

68. Carbamoyl-phosphate:L-aspartate carbamoyltransferase, EC 2.1.3.2
   L-Aspartate + Carbamoylphosphate -> Phosphate + H+ + N-Carbamoyl-L-aspartate  (cytosol)
   Genes: 406

69. Cytidine-5'-monophosphate phosphoribohydrolase, EC 3.2.2.10
   H2O + CMP <-> ribose-5-phosphate + Cytosine  (cytosol)
   Genes: 961

70. Cytosine aminohydrolase, EC 3.5.4.1
   H2O + H+ + Cytosine -> NH3 + Uracil  (cytosol)

71. N-Carbamoyl-beta-alanine amidohydrolase, EC 3.5.1.6
   H2O + 2 H+ + 3-Ureidopropanoate -> CO2 + NH3 + beta-Alanine  (cytosol)

Genes: 2105, 2695, 3386, 684, 849, 498, 2099, 3949, 3628, 775, 2788, 476, 2792, 928, 406, 723, 2404, 1414, 1413, 1669, 1839, 961, 2111, 2110, 980, 1761, 631, 3352, 3355, 3354, 3356, 3353